Flavonoid, isoflavonoid, and polyphenol metabolism in Escherichia coli MS 85 1
Subsystem of AGORA2 Escherichia coli MS 85 1, a genome-scale metabolic model of Escherichia coli MS 85 1, version 2.01. It holds 23 reactions and 21 genes.

1. S-Adenosyl-L-methionine:zymosterol C-methyltransferase
   S-Adenosyl-L-methionine + zymosterol <=> S-Adenosyl-L-homocysteine + Fecosterol + proton  (cytosol)
   Genes: WP_000816232.1 or HMPREF9350_RS20030

2. S-Adenosyl-L-methionine: Cycloartenol Methyltransferase
   S-Adenosyl-L-methionine + Cycloartenol <=> 24-Methylenecycloartanol + S-Adenosyl-L-homocysteine + proton  (cytosol)
   Genes: HMPREF9350_RS20030 or WP_000816232.1

3. S-Adenosyl-L-methionine:cytochrome-c-L-lysine N6-methyltransferase
   Protein N6,N6-dimethyl-L-lysine + S-Adenosyl-L-methionine <=> Protein N6,N6,N6-trimethyl-L-lysine + S-Adenosyl-L-homocysteine  (cytosol)
   Genes: HMPREF9350_RS13345

4. S-Adenosyl-L-methionine:calmodulin-L-lysine N6-methyltransferase
   S-Adenosyl-L-methionine + Calmodulin L-lysine <=> S-Adenosyl-L-homocysteine + Calmodulin N6-methyl-L-lysine + proton  (cytosol)
   Genes: HMPREF9350_RS13345

5. S-adenosyl-L-methionine:16-methoxy-2,3-dihydro-3-hydroxytabersonine N-methyltransferase
   16-Methoxy-2,3-dihydro-3-hydroxytabersonine + S-Adenosyl-L-methionine <=> S-Adenosyl-L-homocysteine + Deacetoxyvindoline + proton  (cytosol)
   Genes: WP_000805445.1 or HMPREF9350_RS11935

6. S-Adenosyl-L-methionine:5,7,4-trihydroxyflavone 4-O-methyltransferase
   S-Adenosyl-L-methionine + Apigenin <=> Acacetin + S-Adenosyl-L-homocysteine + proton  (cytosol)
   Genes: HMPREF9350_RS22175 or WP_000098896.1

7. hydroxycinnamoyl-CoA:anthocyanidin 3,5-diglucoside 5-O-glucoside-6-O-hydroxycinnamoyltransferase
   Caffeoyl-CoA + Pelargonidin 3,5-di-beta-D-glucoside <=> Coenzyme A + proton + Pelargonidin 3-glucoside 5-caffeoylglucoside  (cytosol)
   Genes: HMPREF9350_RS10480

8. hydroxycinnamoyl-CoA:anthocyanidin 3,5-diglucoside 5-O-glucoside-6-O-hydroxycinnamoyltransferase
   Caffeoyl-CoA + Delphinidin 3,5-diglucoside <=> Coenzyme A + Delphinidin 3-glucoside 5-caffoyl-glucoside + proton  (cytosol)
   Genes: HMPREF9350_RS10480

9. hydroxycinnamoyl-CoA:anthocyanidin 3,5-diglucoside 5-O-glucoside-6-O-hydroxycinnamoyltransferase
   4-coumaroyl-CoA(4-) + Pelargonidin 3,5-di-beta-D-glucoside <=> Pelargonidin 3-O-beta-D-glucoside 5-O-(6-coumaroyl-beta-D-glucoside) + Coenzyme A  (cytosol)
   Genes: HMPREF9350_RS10480

10. hydroxycinnamoyl-CoA:anthocyanidin 3,5-diglucoside 5-O-glucoside-6-O-hydroxycinnamoyltransferase
   4-coumaroyl-CoA(4-) + Delphinidin 3,5-diglucoside <=> Delphinidin 3-O-beta-D-glucoside 5-O-(6-coumaroyl-beta-D-glucoside) + Coenzyme A  (cytosol)
   Genes: HMPREF9350_RS10480

11. hydroxycinnamoyl-CoA:anthocyanidin 3,5-diglucoside 5-O-glucoside-6-O-hydroxycinnamoyltransferase
   Caffeoyl-CoA + Cyanin <=> Cyanidin 3-glucoside 5-caffeoylglucoside + Coenzyme A + proton  (cytosol)
   Genes: HMPREF9350_RS10480

12. hydroxycinnamoyl-CoA:anthocyanidin 3,5-diglucoside 5-O-glucoside-6-O-hydroxycinnamoyltransferase
   4-coumaroyl-CoA(4-) + Cyanin <=> Cyanidin 3-O-beta-D-glucoside 5-O-(6-coumaroyl-beta-D-glucoside) + Coenzyme A  (cytosol)
   Genes: HMPREF9350_RS10480

13. Kievitone-hydrate hydro-lyase
   Kievitone hydrate <=> Water + Kievitone  (cytosol)
   Genes: HMPREF9350_RS09525

14. 4-Methylumbelliferyl-acetate acylhydrolase
   4-Methylumbelliferyl acetate + Water <=> Acetate + proton + Hymecromone  (cytosol)
   Genes: WP_000801846.1 or HMPREF9350_RS17265

15. Malonyl-CoA:anthranilate N-malonyltransferase
   anthranilate + Malonyl-CoA <=> Coenzyme A + N-Malonylanthranilate  (cytosol)
   Genes: WP_001186650.1 or HMPREF9350_RS11780

16. (R)-mandelate:NAD+ 2-oxidoreductase
   Nicotinamide adenine dinucleotide + (R)-Mandelate <=> Benzoylformate + proton + Nicotinamide adenine dinucleotide - reduced  (cytosol)
   Genes: HMPREF9350_RS16215 or WP_000799956.1 or WP_001289162.1

17. quercetin:oxygen 2,3-oxidoreductase (decyclizing)
   O2 + Quercetin <=> 2-Protocatechoylphloroglucinolcarboxylate + carbon monoxide  (cytosol)
   Genes: WP_000639066.1

18. (R)-(+)-Citronellal:NAD+ Oxidoreductase
   Water + Nicotinamide adenine dinucleotide + (R)-(+)-Citronellal <=> Citronellate + 2 proton + Nicotinamide adenine dinucleotide - reduced  (cytosol)
   Genes: WP_001289162.1 or WP_000799956.1 or HMPREF9350_RS16215

19. (S)-(-)-Citronellal:NAD+ Oxidoreductase
   Water + Nicotinamide adenine dinucleotide + (S)-3,7-Dimethyloct-6-enal <=> Citronellate + 2 proton + Nicotinamide adenine dinucleotide - reduced  (cytosol)
   Genes: WP_001289162.1 or WP_000799956.1 or HMPREF9350_RS16215

20. thiomorpholine-3-carboxylate:NADP+ 5,6-oxidoreductase
   Nicotinamide adenine dinucleotide phosphate + Thiomorpholine 3-carboxylate <=> 3,4-Dehydrothiomorpholine-3-carboxylate + proton + Nicotinamide adenine dinucleotide phosphate - reduced  (cytosol)
   Genes: HMPREF9350_RS24150 or WP_001028095.1

21. thiomorpholine-3-carboxylate:NAD+ 5,6-oxidoreductase
   Nicotinamide adenine dinucleotide + Thiomorpholine 3-carboxylate <=> 3,4-Dehydrothiomorpholine-3-carboxylate + proton + Nicotinamide adenine dinucleotide - reduced  (cytosol)
   Genes: HMPREF9350_RS24150 or WP_001028095.1

22. violaxanthin-neoxanthin isomerase (epoxide-opening)
   Violaxanthin <=> Neoxanthin  (cytosol)
   Genes: HMPREF9350_RS15470 or HMPREF9350_RS25575

23. violaxanthin-neoxanthin isomerase (epoxide-opening)
   9-cis-Neoxanthin <=> 9-cis-Violaxanthin  (cytosol)
   Genes: HMPREF9350_RS15470 or HMPREF9350_RS25575